Cardiolipin Biosynthesis CL(18:2(9Z,12Z)/20:2(11Z,14Z)/22:5(4Z,7Z,10Z,13Z,16Z)/20:3(11Z,14Z,17Z)) (SMP0658045)

Organism: Rattus norvegicus
Category: Metabolite Pathway / Metabolic

Summary:
Cardiolipin (CL) is an important component of the inner mitochondrial membrane where it constitutes about 20% of the total lipid composition. It is essential for the optimal function of numerous enzymes that are involved in mitochondrial energy metabolism (Wikipedia). Cardiolipin biosynthesis occurs mainly in the mitochondria, but there also exists an alternative synthesis route for CDP-diacylglycerol that takes place in the endoplasmic reticulum. This second route may supplement this pathway. All membrane-localized enzymes are coloured dark green in the image. First, dihydroxyacetone phosphate (or glycerone phosphate) from glycolysis is used by the cytosolic enzyme glycerol-3-phosphate dehydrogenase [NAD(+)] to synthesize sn-glycerol 3-phosphate. Second, the mitochondrial outer membrane enzyme glycerol-3-phosphate acyltransferase esterifies an acyl-group to the sn-1 position of sn-glycerol 3-phosphate to form 1-acyl-sn-glycerol 3-phosphate (lysophosphatidic acid or LPA). Third, the enzyme 1-acyl-sn-glycerol-3-phosphate acyltransferase converts LPA into phosphatidic acid (PA or 1,2-diacyl-sn-glycerol 3-phosphate) by esterifying an acyl-group to the sn-2 position of the glycerol backbone. PA is then transferred to the inner mitochondrial membrane to continue cardiolipin synthesis. Fourth, magnesium-dependent phosphatidate cytidylyltransferase catalyzes the conversion of PA into CDP-diacylglycerol. Fifth, CDP-diacylglycerol--glycerol-3-phosphate 3-phosphatidyltransferase synthesizes phosphatidylglycerophosphate (PGP). Sixth, phosphatidylglycerophosphatase and protein-tyrosine phosphatase dephosphorylates PGP to form phosphatidylglycerol (PG). Last, cardiolipin synthase catalyzes the synthesis of cardiolipin by transferring a phosphatidyl group from a second CDP-diacylglycerol to PG. It requires a divalent metal cation cofactor.

References:
PMID 15057822, PMID 22673903, PMID 15489334, PMID 15632090